# Protein export - Brevundimonas sp. M20
KEGG pathway breu03060
Organism: Brevundimonas sp. M20 (Prokaryotes > Bacteria > Alphaproteobacteria > Brevundimonas)
Genes are placed on KEGG's reference pathway by orthology. The organism may not use every step.
Only part of this genome's gene assignments is listed here.
Class: Genetic Information Processing > Folding, sorting and degradation

Genes:
  ffs (FKQ52_14650): signal recognition particle 4.5S RNA [K01983]
  secA (FKQ52_15550): preprotein translocase subunit SecA [K03070; EC 7.4.2.8]
  secB (FKQ52_00265): preprotein translocase subunit SecB [K03071]
  secE (FKQ52_10950): preprotein translocase subunit SecE [K03073]
  secF (FKQ52_07995): preprotein translocase subunit SecF [K03074]
  secG (FKQ52_07105): preprotein translocase subunit SecG [K03075]
  secY (FKQ52_05640): preprotein translocase subunit SecY [K03076]
  lepB (FKQ52_07040): signal peptidase I [K03100; EC 3.4.21.89]
  lepB (FKQ52_07625): signal peptidase I [K03100; EC 3.4.21.89]
  lepB (FKQ52_16080): signal peptidase I [K03100; EC 3.4.21.89]
  lspA (FKQ52_04430): signal peptidase II [K03101; EC 3.4.23.36]
  ftsY (FKQ52_16115): fused signal recognition particle receptor [K03110]
  tatB (FKQ52_09900): sec-independent protein translocase protein TatB [K03117]
  tatC (FKQ52_09905): sec-independent protein translocase protein TatC [K03118]
  yajC (FKQ52_08005): preprotein translocase subunit YajC [K03210]
  yidC (FKQ52_02370): YidC/Oxa1 family membrane protein insertase [K03217]
